# RNA degradation - Rickettsia prowazekii RpGvF24
KEGG pathway rpv03018
Organism: Rickettsia prowazekii RpGvF24 (Prokaryotes > Bacteria > Alphaproteobacteria > Rickettsia)
Genes are placed on KEGG's reference pathway by orthology. The organism may not use every step.
Class: Genetic Information Processing > Folding, sorting and degradation

The correct processing, quality control and turnover of cellular RNA molecules are critical to many aspects in the expression of genetic information. In eukaryotes, two major pathways of mRNA decay exist and both pathways are initiated by poly(A) shortening of the mRNA. In the 5' to 3' pathway, this is followed by decapping which then permits the 5' to 3' exonucleolytic degradation of transcripts. In the 3' to 5' pathway, the exosome, a large multisubunit complex, plays a key role. The exosome exists in archaeal cells, too. In bacteria, endoribonuclease E, a key enzyme involved in RNA decay and processing, organizes a protein complex called degradosome. RNase E or R interacts with the phosphate-dependent exoribonuclease polynucleotide phosphorylase, DEAD-box helicases, and additional factors in the RNA-degrading complex.

Genes:
- MA7_01145: RNA pyrophosphohydrolase [K08311; EC 3.6.1.-]
- MA7_01240: ribonuclease E [K08300; EC 3.1.26.12]
- MA7_02420: polynucleotide phosphorylase/polyadenylase [K00962; EC 2.7.7.8]
- rho (MA7_02515): transcription termination factor Rho [K03628]
- MA7_02140: hypothetical protein [K12574; EC 3.1.-.-]
- dnaK (MA7_00895): molecular chaperone DnaK [K04043]
- groEL (MA7_03005): chaperonin GroEL [K04077; EC 5.6.1.7]
- MA7_00065: poly(A) polymerase [K00970; EC 2.7.7.19]
